One subsystem of AGORA2 Burkholderia cenocepacia HI2424, a genome-scale metabolic model of Burkholderia cenocepacia HI2424, version 2.01: 3 reactions and 23 genes.

reaction | equation | compartment | EC | gene rule | PMID
24-Hydroxycholesterol 7Alpha-Hydroxylase | H+ + NADPH + O2 + (24S)-24-hydroxycholesterol → H2O + NADP+ + (24S)-7alpha,24-dihydroxycholesterol | cytosol | 1.14.13.99 | WP_050768810.1 | -
Palmitoyl Coenzyme A Hydrolase | choloyl-CoA(4-) + H2O → Cholate + CoA + H+ | cytosol | - | WP_041489299.1 or BCEN2424_RS24505 | -
Alcohol Dehydrogenase Bile Acid Biosynthesis | NAD+ + 5beta-cholestane-3alpha,7alpha,26-triol ⇌ H+ + NADH + 3alpha,7alpha-dihydroxy-5beta-cholestan-26-al | cytosol | - | BCEN2424_RS21965 or WP_011547835.1 or WP_011546140.1 or WP_011694252.1 or WP_011546997.1 or BCEN2424_RS31080 or BCEN2424_RS15505 or WP_011545036.1 or WP_011545518.1 or WP_011549019.1 or WP_011547691.1 or WP_011547460.1 or BCEN2424_RS19865 or BCEN2424_RS17060 or WP_011545730.1 or WP_011548376.1 or BCEN2424_RS17585 or WP_011546824.1 or WP_011547847.1 or WP_011548054.1 | -

Genes: WP_050768810.1, WP_041489299.1, BCEN2424_RS24505, BCEN2424_RS21965, WP_011547835.1, WP_011546140.1, WP_011694252.1, WP_011546997.1, BCEN2424_RS31080, BCEN2424_RS15505, WP_011545036.1, WP_011545518.1, WP_011549019.1, WP_011547691.1, WP_011547460.1, BCEN2424_RS19865, BCEN2424_RS17060, WP_011545730.1, WP_011548376.1, BCEN2424_RS17585, WP_011546824.1, WP_011547847.1, WP_011548054.1

Subsystem: Bile acid synthesis